Exchange and demand reactions in Lactobacillus acidophilus CFH
Subsystem of Lactobacillus acidophilus CFH (Tjmoutinho/Lactobacillus), a genome-scale metabolic model of Lactobacillus acidophilus CFH. It holds 91 reactions.

Boundary reactions, extracellular, both ways: H+; L-methionine R-oxide; Pb; Glycine; L-alanylglycine; ala-L-Thr-L; ala-L-glu-L; Salicin; Cd2+; GLUM; D-Fructose; Glycerol-3-phosphate; H2O; Cu2+; D-Mannitol; Cys-Gly; NH3; Maltose; Glycerol; Gly-Met; Phosphate; L-Methionine; Zn2+; ala-L-asp-L; Sucrose; Dulcose; Gly-Phe; D-Serine; L-Glutamate; GABA; L-Serine; D-Methionine; N-Acetyl-D-glucosamine; Gly-Cys; Ursin; XAN; Gly-Gln; Riboflavin; Amylotriose; Sorbitol; D-Alanine; Mg; D-Mannose; Thyminose; Gly-Tyr; fe3; Na+; Co2+; L-Methionine S-oxide; Hg2+; Ala-Leu; gly-asp-L; D-Glucose; TRHL; D-Ribose; HYXN; gly-pro-L; Maltohexaose; Gly-Leu; O2; gly-glu-L; Ala-Gln; Uracil; L-Glutamine; met-L-ala-L; gly-asn-L; K+; Ala-His; Thiamin; CELB; CO2; Cl-; Putrescine; Menaquinone 7; Folate; Heme; meso-2,6-Diaminopimelate; L-Tryptophan; L-Valine; L-Lysine; S-Ribosylhomocysteine; Mn2+; PAN; Spermidine; Ca2+; ocdca; L-Isoleucine; L-Arginine; Sulfate; Nicotinamide ribonucleotide.

Boundary reactions, cytosol, both ways: Biomass.